AGORA2 Bacillus atrophaeus 1942: Plant polysaccharide degradation
Organism: Bacillus atrophaeus 1942
8 reactions and 12 genes.

reaction | equation | compartment | EC | gene rule | PMID
ABGAFT: UDP-apiose:apigenin 7-O-beta-D-glucoside 2-O-beta-D-apiofuranosyltransferase | Apigenin 7-O-beta-D-glucoside + UDP-apiose ⇌ Apigenin 7-O-[beta-D-apiosyl-(1->2)-beta-D-glucoside] + H+ + UDP | cytosol | - | BATR1942_RS10980 | -
ARABASE3e: arabinotriose arabinosidase | Arabinotriose + 2 H2O → 3 L-arabinose | extracellular space | 3.2.1.55 | (WP_003325183.1 or BATR1942_RS11520 or WP_003325162.1) or BATR1942_RS11415 | -
ARABPT: ATP:L-arabinose 1-phosphotransferase | L-arabinose + ATP ⇌ ADP + beta-L-Arabinose 1-phosphate | cytosol | - | WP_004429941.1 or BATR1942_RS12875 | -
GALS3: a-galactosidase (melibiose) | H2O + Melibiose → D-Galactose + D-glucose | cytosol | 3.2.1.22 | BATR1942_RS01110 | -
STYSGH: a-galactosidase (stachyose) | H2O + Stachyose ⇌ D-Galactose + Raffinose | cytosol | 3.2.1.22 | BATR1942_RS01110 | -
RAFGH: Raffinose galactohydrolase | H2O + Raffinose → D-Galactose + Sucrose | cytosol | 3.2.1.22 | BATR1942_RS01110 | -
SUCR: sucrose hydrolyzing enzyme | H2O + Sucrose → D-Fructose + D-glucose | cytosol | 3.2.1.26 | BATR1942_RS19360 or WP_003328000.1 or WP_003327201.1 | -
VCNH: Vicianin hydrolase | Benzaldehyde cyanohydrin + Vicianose ⇌ H2O + (R)-Vicianin | cytosol | - | BATR1942_RS01605 | -